One subsystem of C_beijerinckii_13821 (DriesClose/Validation-PaRMMoSaHN), a genome-scale metabolic model of an organism or community that the file does not name: 5 reactions and 1 gene.

- H2O + GTP → 2 H+ + Formate + 7,8-Dihydroneopterin 3'-triphosphate in the cytosol. GTP 7,8-8,9-dihydrolase (EC 3.5.4.16), encoded by EGBHEG_03925. KEGG R00424; MetaNetX MNXR100453.
- H2O + Formamidopyrimidine nucleoside triphosphate ⇌ H+ + Formate + 2,5-Diaminopyrimidine nucleoside triphosphate in the cytosol. formamidopyrimidine nucleoside triphosphate amidohydrolase (EC 3.5.4.16), encoded by EGBHEG_03925. MetaNetX MNXR105382.
- 2,5-Diaminopyrimidine nucleoside triphosphate ⇌ 2,5-Diamino-6-(5'-triphosphoryl-3',4'-trihydroxy-2'-oxopentyl)- amino-4-oxopyrimidine in the cytosol. 2,5-Diaminopyrimidine nucleoside triphosphate mutase (EC 3.5.4.16), encoded by EGBHEG_03925. KEGG R05048; MetaNetX MNXR105383.
- 2,5-Diamino-6-(5'-triphosphoryl-3',4'-trihydroxy-2'-oxopentyl)- amino-4-oxopyrimidine → H2O + 7,8-Dihydroneopterin 3'-triphosphate in the cytosol. 2-Amino-4-hydroxy-6-(erythro-1,2,3-trihydroxypropyl) dihydropteridine triphosphate hydrolase (EC 3.5.4.16), encoded by EGBHEG_03925. KEGG R04639; MetaNetX MNXR105370.
- H2O + GTP → H+ + Formamidopyrimidine nucleoside triphosphate in the cytosol. GTP 8,9-hydrolase (EC 3.5.4.16), encoded by EGBHEG_03925. MetaNetX MNXR105308.

Subsystem: tetrahydromonapterin biosynthesis